A KEGG organism pathway
Organism: Haloferax volcanii DS2 (Prokaryotes > Archaea > Methanobacteriota > Haloferax)
Genes are placed on KEGG's reference pathway by orthology. The organism may not use every step.

## Reactions
UDP-glucose => UDP-glucuronate. UDP-glucose + H2O + 2 NAD+ <=> UDP-glucuronate + 2 NADH + 2 H+ (R00286, EC 1.1.1.22). Catalysed by UDPglucose 6-dehydrogenase: aglM (HVO_1531).
L-Gulonate <=> L-Gulono-1,4-lactone. L-Gulono-1,4-lactone + H2O <=> L-Gulonate (R02933, EC 3.1.1.17). Catalysed by gluconolactonase: HVO_B0083.
L-Ascorbate 6-phosphate => 3-Dehydro-L-gulonate 6-phosphate. L-Ascorbate 6-phosphate + H2O <=> 3-Dehydro-L-gulonate 6-phosphate (R07677, EC 3.1.1.-). Catalysed by L-ascorbate 6-phosphate lactonase: HVO_1626.
D-Glucuronolactone <=> D-Glucarate. D-Glucuronolactone + NAD+ + 2 H2O <=> D-Glucarate + NADH + H+ (R02957, EC 1.2.1.3). Catalysed by aldehyde dehydrogenase (NAD+): aldH2 (HVO_1189), aldH1 (HVO_B0371).
2,5-Dioxopentanoate <=> 2-Oxoglutarate. 2,5-Dioxopentanoate + NADP+ + H2O <=> 2-Oxoglutarate + NADPH + H+ (R00264, EC 1.2.1.26, 1.2.1.3). Catalysed by aldehyde dehydrogenase (NAD+): aldH2, aldH1; 2,5-dioxopentanoate dehydrogenase: xacF (HVO_B0039), aldY3 (HVO_B0100).
2-Dehydro-3-deoxy-D-xylonate <=> 2,5-Dioxopentanoate. 2-Dehydro-3-deoxy-D-xylonate <=> 2,5-Dioxopentanoate + H2O (R09186, EC 4.2.1.141). Catalysed by 2-dehydro-3-deoxy-D-arabinonate dehydratase: xacE (HVO_B0027).
L-Arabinose <=> L-Arabinono-1,4-lactone. L-Arabinose + NAD+ <=> L-Arabinono-1,4-lactone + NADH + H+ (R01757, EC 1.1.1.376). Catalysed by L-arabinose 1-dehydrogenase [NAD(P)+]: xacB (HVO_B0032).
L-Arabinono-1,4-lactone <=> L-Arabinonate. L-Arabinono-1,4-lactone + H2O <=> L-Arabinonate (R02526, EC 3.1.1.15). Catalysed by D-xylono/L-arabinono-1,4-lactonase: HVO_B0030.
L-Arabinose <=> L-Arabinono-1,4-lactone. L-Arabinose + NADP+ <=> L-Arabinono-1,4-lactone + NADPH + H+ (R10787, EC 1.1.1.376). Catalysed by L-arabinose 1-dehydrogenase [NAD(P)+]: xacB.

## Compounds on the reference map, across all species
Pyruvate; 2-Oxoglutarate; UDP-glucose; Ascorbate; GDP-mannose; myo-Inositol; UDP-glucuronate; D-Glucuronate; D-Xylulose 5-phosphate; L-Arabinose; D-Galacturonate; 2,5-Dioxopentanoate; L-Arabinonate; 3-Dehydro-L-gulonate; 5-Dehydro-4-deoxy-D-glucarate; 2-Dehydro-3-deoxy-L-arabinonate; L-Gulonate; D-Glucarate; D-Galactarate; L-Gulono-1,4-lactone; Monodehydroascorbate; L-Ribulose 5-phosphate; L-Arabinono-1,4-lactone; L-Galactono-1,4-lactone; 2-Hydroxy-3-oxopropanoate; Threonate; L-Galactose; GDP-L-galactose; D-Glucuronolactone; 3-Dehydro-L-threonate; L-xylo-Hexulonolactone; L-Xylulose 5-phosphate; 2-Dehydro-3-deoxy-D-glucarate; (4R,5S)-4,5,6-Trihydroxy-2,3-dioxohexanoate; D-Glucuronate 1-phosphate; L-Xylonate; L-Lyxonate; Dehydroascorbate; 3-Dehydro-L-gulonate 6-phosphate; L-Gulose; L-Gulose 1-phosphate; GDP-L-gulose; beta-L-Galactose 1-phosphate; L-Galactonate; L-Ascorbate 6-phosphate; D-Galactaro-1,5-lactone; D-Galactaro-1,4-lactone

Name of this pathway: Ascorbate and aldarate metabolism - Haloferax volcanii DS2
KEGG pathway hvo00053
Class: Metabolism > Carbohydrate metabolism
